Cardiolipin Biosynthesis CL(a-15:0/a-21:0/23:0/a-25:0) (SMP0423815)

Organism: Mus musculus
Category: Metabolite Pathway / Metabolic

Description:
Cardiolipin (CL) is an important component of the inner mitochondrial membrane where it constitutes about 20% of the total lipid composition. It is essential for the optimal function of numerous enzymes that are involved in mitochondrial energy metabolism (Wikipedia). Cardiolipin biosynthesis occurs mainly in the mitochondria, but there also exists an alternative synthesis route for CDP-diacylglycerol that takes place in the endoplasmic reticulum. This second route may supplement this pathway. All membrane-localized enzymes are coloured dark green in the image. First, dihydroxyacetone phosphate (or glycerone phosphate) from glycolysis is used by the cytosolic enzyme glycerol-3-phosphate dehydrogenase [NAD(+)] to synthesize sn-glycerol 3-phosphate. Second, the mitochondrial outer membrane enzyme glycerol-3-phosphate acyltransferase esterifies an acyl-group to the sn-1 position of sn-glycerol 3-phosphate to form 1-acyl-sn-glycerol 3-phosphate (lysophosphatidic acid or LPA). Third, the enzyme 1-acyl-sn-glycerol-3-phosphate acyltransferase converts LPA into phosphatidic acid (PA or 1,2-diacyl-sn-glycerol 3-phosphate) by esterifying an acyl-group to the sn-2 position of the glycerol backbone. PA is then transferred to the inner mitochondrial membrane to continue cardiolipin synthesis. Fourth, magnesium-dependent phosphatidate cytidylyltransferase catalyzes the conversion of PA into CDP-diacylglycerol. Fifth, CDP-diacylglycerol--glycerol-3-phosphate 3-phosphatidyltransferase synthesizes phosphatidylglycerophosphate (PGP). Sixth, phosphatidylglycerophosphatase and protein-tyrosine phosphatase dephosphorylates PGP to form phosphatidylglycerol (PG). Last, cardiolipin synthase catalyzes the synthesis of cardiolipin by transferring a phosphatidyl group from a second CDP-diacylglycerol to PG. It requires a divalent metal cation cofactor.

Proteins:
Glycerol-3-phosphate dehydrogenase [NAD(+)], cytoplasmic (Gpd1, P13707); Glycerol-3-phosphate dehydrogenase [NAD(+)], cytoplasmic (Gpd1, Q5DTS5); 1-Acyl-sn-glycerol-3-phosphate acyltransferase epsilon (Agpat5, Q9D1E8); 1-acyl-sn-glycerol-3-phosphate acyltransferase epsilon (Agpat5, Q8CGN6); Phosphatidate cytidylyltransferase 2 (Cds2, Q99L43); Phosphatidate cytidylyltransferase 2 (Cds2, Q6NSU1); CDP-diacylglycerol--glycerol-3-phosphate 3-phosphatidyltransferase, mitochondrial (Pgs1, Q8BHF7); CDP-diacylglycerol--glycerol-3-phosphate 3-phosphatidyltransferase, mitochondrial (Pgs1, Q8R4R7); Phosphatidylglycerophosphatase and protein-tyrosine phosphatase 1 (Ptpmt1, Q66GT5); Phosphatidylglycerophosphatase and protein-tyrosine phosphatase 1 (Ptpmt1, Q9D622); Glycerol-3-phosphate acyltransferase; Cardiolipin synthase

Genes in the diagram:
Gpam, Crls1

Metabolites:
Anteisoheneicosanoyl-CoA; Anteisopentadecanoyl-CoA; CDP-DG(a-15:0/a-21:0); Coenzyme A; Cytidine monophosphate; Cytidine triphosphate; Dihydroxyacetone phosphate; Glycerol 3-phosphate; Hydrogen Ion; NAD; NADH; PG(16:0/16:0); Phosphate; Pyrophosphate; Water

Reactions among these elements:
1. Dihydroxyacetone phosphate + NADH => Glycerol 3-phosphate + NAD; catalyst: Glycerol-3-phosphate dehydrogenase [NAD(+)], cytoplasmic (Gpd1)

References:
PMID 3027100, PMID 3755721, PMID 3015943, PMID 1721057, PMID 16682971, PMID 16141072